One subsystem of Bacteroides_massiliensis_B846dnLKV334 (opencobra/cobratoolbox), a genome-scale metabolic model of Phocaeicola massiliensis: 24 reactions and 16 genes.

reaction | equation | compartment | EC | gene rule | PMID
dihydroxy-acid dehydratase (2,3-dihydroxy-3-methylbutanoate) | (R)-2,3-Dihydroxy-3-methylbutanoate -> H2O + 3-methyl-2-oxobutanoate | cytosol | 4.2.1.9 | 1121098.3.peg.547 | -
3-methyl-2-oxobutanoate synthase | H+ + CoA + 3-Carboxy-3-hydroxy-4-methylpentanoate <-> H2O + 3-methyl-2-oxobutanoate + Acetyl-CoA | cytosol | - | 1121098.3.peg.2257 | -
2-oxoisovalerate dehydrogenase (acylating; 3-methyl-2-oxobutanoate) | 3-methyl-2-oxobutanoate + CoA + NAD+ -> NADH + CO2 + isobutyryl-CoA(4-) | cytosol | 1.2.1.25 | - | -
valine transaminase | 2-Oxoglutarate + L-valine <-> L-glutamate(1-) + 3-methyl-2-oxobutanoate | cytosol | 2.6.1.42, 2.6.1.6 | 1121098.3.peg.127 | -
isoleucine transaminase | 2-Oxoglutarate + L-isoleucine <-> L-glutamate(1-) + 3-methyl-2-oxopentanoate | cytosol | 2.6.1.42 | 1121098.3.peg.127 | -
2-oxoisovalerate dehydrogenase (acylating; 3-methyl-2-oxopentanoate) | CoA + NAD+ + 3-methyl-2-oxopentanoate -> 2-methylbutanoyl-CoA(4-) + NADH + CO2 | cytosol | 1.2.1, 1.2.1.25 | unknown gene | -
leucine transaminase | 2-Oxoglutarate + L-leucine <-> L-glutamate(1-) + 4-methyl-2-oxopentanoate | cytosol | 2.6.1.42, 2.6.1.6, 2.6.1.67 | 1121098.3.peg.127 | -
2-oxoisovalerate dehydrogenase (acylating; 4-methyl-2-oxopentaoate) | CoA + NAD+ + 4-methyl-2-oxopentanoate <-> NADH + CO2 + Isovaleryl-CoA | cytosol | 1.2.1, 1.2.1.25 | unknown gene | -
citramalate synthase | H2O + Acetyl-CoA + pyruvate -> H+ + CoA + (R)-2-Methylmalate | cytosol | - | 1121098.3.peg.2253 | -
3-isopropylmalate dehydrogenase (EC 1.1.1.85) | NAD+ + 3-Carboxy-2-hydroxy-4-methylpentanoate <-> H+ + NADH + 3-Carboxy-4-methyl-2-oxopentanoate | cytosol | - | 1121098.3.peg.2252 | -
2-Oxo-4-methyl-3-carboxypentanoate decarboxylation | H+ + 3-Carboxy-4-methyl-2-oxopentanoate -> CO2 + 4-methyl-2-oxopentanoate | cytosol | 1.1.1.85 | g.29559.CDS.2226 | -
3-isopropylmalate dehydratase | 3-Carboxy-2-hydroxy-4-methylpentanoate <-> H2O + 2-Isopropylmaleate | cytosol | 4.2.1.33 | 1121098.3.peg.2254 or 1121098.3.peg.2256 | -
2-isopropylmalate hydratase | H2O + 2-Isopropylmaleate <-> 3-Carboxy-3-hydroxy-4-methylpentanoate | cytosol | 4.2.1.33 | g.29559.CDS.2271 or g.29559.CDS.2549 or (g.29559.CDS.2549 and g.29559.CDS.2271) | -
ketol-acid reductoisomerase (2,3-dihydroxy-3-methylbutanoate) | NADP+ + (R)-2,3-Dihydroxy-3-methylbutanoate <-> H+ + NADPH + (S)-2-Acetolactate | cytosol | 1.1.1.383, 1.1.1.86 | 1121098.3.peg.551 | -
2-Acetolactate pyruvate-lyase (carboxylating) | Thiamine diphosphate + (S)-2-Acetolactate <-> Hydroxy ethyl Thiamin diphosphate + pyruvate | cytosol | 2.2.1.6 | 1121098.3.peg.548 or 1121098.3.peg.549 | -
(S)-2-Aceto-2-hydroxybutanoate pyruvate-lyase (carboxylating) | 2-Oxobutanoate + Hydroxy ethyl Thiamin diphosphate <-> (S)-2-Aceto-2-hydroxybutanoate + Thiamine diphosphate | cytosol | - | 1121098.3.peg.548 or 1121098.3.peg.549 | -
(S)-2-Aceto-2-hydroxybutanoate isomerase | (S)-2-Aceto-2-hydroxybutanoate <-> (R)-3-Hydroxy-3-methyl-2-oxopentanoate | cytosol | - | g.29559.CDS.118 or g.29559.CDS.118 | -
(R)-2,3-Dihydroxy-3-methylpentanoate:NADP+ oxidoreductase | (R)-2,3-Dihydroxy-3-methylpentanoate + NADP+ <-> H+ + (R)-3-Hydroxy-3-methyl-2-oxopentanoate + NADPH | cytosol | - | g.29559.CDS.118 or g.29559.CDS.118 | -
ketol-acid reductoisomerase (2-Acetolactate) | H+ + NADPH + (S)-2-Aceto-2-hydroxybutanoate <-> (R)-2,3-Dihydroxy-3-methylpentanoate + NADP+ | cytosol | 1.1.1.86 | 1121098.3.peg.551 | -
Dihydroxy-acid dehydratase (2,3-dihydroxy-3-methylpentanoate) | (R)-2,3-Dihydroxy-3-methylpentanoate -> H2O + 3-methyl-2-oxopentanoate | cytosol | 4.2.1.9 | 1121098.3.peg.547 | -
pyruvatethiamin diphosphate acetaldehydetransferase | H+ + Thiamine diphosphate + pyruvate -> CO2 + Hydroxy ethyl Thiamin diphosphate | cytosol | - | 1121098.3.peg.548 or 1121098.3.peg.549 | -
(S)-2-Acetolactate isomerase | (S)-2-Acetolactate <-> 2-Oxo-3-hydroxyisovalerate | cytosol | - | g.29559.CDS.118 | -
ketol-acid reductoisomerase (2,3-dihydroxy-3-methylbutanoate) | NADP+ + (R)-2,3-Dihydroxy-3-methylbutanoate <-> H+ + NADPH + 2-Oxo-3-hydroxyisovalerate | cytosol | - | 1121098.3.peg.551 | -
Methylmalonyl-CoA decarboxylase | H+ + (S)-methylmalonyl-CoA(5-) -> CO2 + Propanoyl-CoA | cytosol | 4.1.1.41, 4.1.1.9 | g.29559.CDS.126 or g.29559.CDS.637 | -

Genes: g.29559.CDS.118, 1121098.3.peg.2257, 1121098.3.peg.548, 1121098.3.peg.549, 1121098.3.peg.2253, 1121098.3.peg.547, 1121098.3.peg.127, 1121098.3.peg.2252, 1121098.3.peg.2254, 1121098.3.peg.2256, g.29559.CDS.2271, g.29559.CDS.2549, 1121098.3.peg.551, g.29559.CDS.126, g.29559.CDS.637, g.29559.CDS.2226

Subsystem: Valine, leucine, and isoleucine metabolism